Pathway: Metabolic pathways - Sphaerochaeta globosa (part 2 of 5)
KEGG pathway sbu01100
Organism: Sphaerochaeta globosa (Prokaryotes > Bacteria > Spirochaetota > Sphaerochaeta)
Genes are placed on KEGG's reference pathway by orthology. The organism may not use every step.

## Pyruvate oxidation, pyruvate => acetyl-CoA (module M00307, complete in this genome)
* Alternative to steps 1-3: Pyruvate <=> Acetyl-CoA. Pyruvate + CoA + NAD+ <=> Acetyl-CoA + CO2 + NADH + H+ (R00209, EC 1.2.1.104). Catalysed by pyruvate dehydrogenase E1 component: SpiBuddy_2478; dihydrolipoyl dehydrogenase: SpiBuddy_2225, SpiBuddy_2476; pyruvate dehydrogenase E2 component (dihydrolipoyllysine-residue acetyltransferase): SpiBuddy_2226, SpiBuddy_2477. Alternatively: 2 Reduced ferredoxin + Acetyl-CoA + CO2 + 2 H+ <=> 2 Oxidized ferredoxin + Pyruvate + CoA (R01196, EC 1.2.7.1). Catalysed by pyruvate-ferredoxin/flavodoxin oxidoreductase: SpiBuddy_0064. Alternatively: Pyruvate + CoA + Oxidized flavodoxin <=> Acetyl-CoA + CO2 + Reduced flavodoxin (R10866, EC 1.2.8.1). Catalysed by pyruvate-ferredoxin/flavodoxin oxidoreductase: SpiBuddy_0064.
4) Enzyme N6-(dihydrolipoyl)lysine <=> Enzyme N6-(lipoyl)lysine. Enzyme N6-(dihydrolipoyl)lysine + NAD+ <=> Enzyme N6-(lipoyl)lysine + NADH + H+ (R07618, EC 1.8.1.4). Catalysed by dihydrolipoyl dehydrogenase: SpiBuddy_2225, SpiBuddy_2476.

## dTDP-L-Rha biosynthesis, Glc-1P => dTDP-L-Rha (module M00793, complete in this genome)
1) D-Glucose 1-phosphate <=> dTDP-glucose. dTTP + D-Glucose 1-phosphate <=> Diphosphate + dTDP-glucose (R02328, EC 2.7.7.24). Catalysed by glucose-1-phosphate thymidylyltransferase: SpiBuddy_0383, SpiBuddy_0386.
2) dTDP-glucose <=> dTDP-4-oxo-6-deoxy-D-glucose. dTDP-glucose <=> dTDP-4-oxo-6-deoxy-D-glucose + H2O (R06513, EC 4.2.1.46). Catalysed by dTDP-glucose 4,6-dehydratase: SpiBuddy_0381, SpiBuddy_0388.
3) dTDP-4-oxo-6-deoxy-D-glucose <=> dTDP-4-dehydro-beta-L-rhamnose (R06514, EC 5.1.3.13). Catalysed by dTDP-4-dehydrorhamnose 3,5-epimerase: SpiBuddy_0382, SpiBuddy_0389.
4) dTDP-4-dehydro-beta-L-rhamnose <=> dTDP-L-rhamnose. dTDP-L-rhamnose + NADP+ <=> dTDP-4-dehydro-beta-L-rhamnose + NADPH + H+ (R02777, EC 1.1.1.133). Catalysed by dTDP-4-dehydrorhamnose reductase: SpiBuddy_0380, SpiBuddy_0387.

## UDP-L-FucNAc biosynthesis, UDP-GlcNAc => UDP-L-FucNAc (module M00923, complete in this genome)
1) UDP-N-acetyl-alpha-D-glucosamine <=> UDP-2-acetamido-2,6-dideoxy-beta-L-arabino-hexos-4-ulose. UDP-N-acetyl-alpha-D-glucosamine <=> UDP-2-acetamido-2,6-dideoxy-beta-L-arabino-hexos-4-ulose + H2O (R09697, EC 4.2.1.115). Catalysed by UDP-N-acetylglucosamine 4,6-dehydratase: SpiBuddy_0257.
2) UDP-2-acetamido-2,6-dideoxy-beta-L-arabino-hexos-4-ulose <=> UDP-2-acetamido-2,6-dideoxy-beta-L-lyxo-4-hexulose (R12553, EC 1.1.1.367). Catalysed by UDP-2-acetamido-2,6-beta-L-arabino-hexul-4-ose reductase: SpiBuddy_0258.
3) UDP-2-acetamido-2,6-dideoxy-beta-L-lyxo-4-hexulose <=> UDP-2-acetamido-2,6-dideoxy-beta-L-talose. UDP-2-acetamido-2,6-dideoxy-beta-L-lyxo-4-hexulose + NADPH + H+ <=> UDP-2-acetamido-2,6-dideoxy-beta-L-talose + NADP+ (R12552, EC 1.1.1.367). Catalysed by UDP-2-acetamido-2,6-beta-L-arabino-hexul-4-ose reductase: SpiBuddy_0258.
4) UDP-2-acetamido-2,6-dideoxy-beta-L-talose <=> UDP-N-acetyl-beta-L-fucosamine (R10676, EC 5.1.3.28). Catalysed by UDP-N-acetyl-L-fucosamine synthase: SpiBuddy_0259.

## UDP-GalNAcA biosynthesis, UDP-GlcNAc => UDP-GalNAcA (module M01036, complete in this genome)
1) UDP-N-acetyl-alpha-D-glucosamine <=> UDP-N-acetyl-2-amino-2-deoxy-D-glucuronate. UDP-N-acetyl-alpha-D-glucosamine + 2 NAD+ + H2O <=> UDP-N-acetyl-2-amino-2-deoxy-D-glucuronate + 2 NADH + 2 H+ (R00421, EC 1.1.1.136). Catalysed by UDP-N-acetyl-D-glucosamine/UDP-N-acetyl-D-galactosamine dehydrogenase: SpiBuddy_0263.
2) UDP-N-acetyl-2-amino-2-deoxy-D-glucuronate <=> UDP-N-acetyl-D-galactosaminuronic acid (R08706, EC 5.1.3.45). Catalysed by UDP-N-acetylglucosamine/UDP-N-acetyl-alpha-D-glucosaminouronate 4-epimerase: SpiBuddy_0264.
3) From the substrate of step 1: UDP-N-acetyl-alpha-D-glucosamine <=> UDP-N-acetyl-D-galactosamine (R00418, EC 5.1.3.7). Catalysed by UDP-N-acetylglucosamine/UDP-N-acetyl-alpha-D-glucosaminouronate 4-epimerase: SpiBuddy_0264.
4) UDP-N-acetyl-D-galactosamine <=> UDP-N-acetyl-D-galactosaminuronic acid. UDP-N-acetyl-D-galactosamine + 2 NAD+ + H2O <=> UDP-N-acetyl-D-galactosaminuronic acid + 2 NADH + 2 H+ (R06894, EC 1.1.1.-). Catalysed by UDP-N-acetyl-D-glucosamine/UDP-N-acetyl-D-galactosamine dehydrogenase: SpiBuddy_0263.

## Serine biosynthesis, glycerate-3P => serine (module M00020, complete in this genome)
1) 3-Phospho-D-glycerate <=> 3-Phosphonooxypyruvate. 3-Phospho-D-glycerate + NAD+ <=> 3-Phosphonooxypyruvate + NADH + H+ (R01513, EC 1.1.1.95). Catalysed by D-3-phosphoglycerate dehydrogenase / 2-oxoglutarate reductase: SpiBuddy_0724, SpiBuddy_1642.
2) 3-Phosphonooxypyruvate <=> O-Phospho-L-serine. O-Phospho-L-serine + 2-Oxoglutarate <=> 3-Phosphonooxypyruvate + L-Glutamate (R04173, EC 2.6.1.52). Catalysed by phosphoserine aminotransferase: SpiBuddy_1641.
3) O-Phospho-L-serine <=> L-Serine. O-Phospho-L-serine + H2O <=> L-Serine + Orthophosphate (R00582, EC 3.1.3.3). Catalysed by phosphoserine / homoserine phosphotransferase: SpiBuddy_0887.

## Proline biosynthesis, glutamate => proline (module M00015, complete in this genome)
1) L-Glutamate <=> L-Glutamyl 5-phosphate. ATP + L-Glutamate <=> ADP + L-Glutamyl 5-phosphate (R00239, EC 2.7.2.11). Catalysed by glutamate 5-kinase: SpiBuddy_1801.
2) L-Glutamyl 5-phosphate <=> L-Glutamate 5-semialdehyde. L-Glutamate 5-semialdehyde + Orthophosphate + NADP+ <=> L-Glutamyl 5-phosphate + NADPH + H+ (R03313, EC 1.2.1.41). Catalysed by glutamate-5-semialdehyde dehydrogenase: SpiBuddy_1802.
3) L-Glutamate 5-semialdehyde <=> (S)-1-Pyrroline-5-carboxylate. L-Glutamate 5-semialdehyde <=> (S)-1-Pyrroline-5-carboxylate + H2O (R03314). Non-enzymatic.
4) (S)-1-Pyrroline-5-carboxylate <=> L-Proline. L-Proline + NADP+ <=> (S)-1-Pyrroline-5-carboxylate + NADPH + H+ (R01251, EC 1.5.1.2). Catalysed by pyrroline-5-carboxylate reductase: SpiBuddy_1795.

## Arginine biosynthesis, ornithine => arginine (module M00844, complete in this genome)
1) Carbamoyl phosphate + L-Ornithine <=> L-Citrulline. Carbamoyl phosphate + L-Ornithine <=> Orthophosphate + L-Citrulline (R01398, EC 2.1.3.3). Catalysed by ornithine carbamoyltransferase: SpiBuddy_2874.
2) L-Citrulline + L-Aspartate <=> N-(L-Arginino)succinate. ATP + L-Citrulline + L-Aspartate <=> AMP + Diphosphate + N-(L-Arginino)succinate (R01954, EC 6.3.4.5). Catalysed by argininosuccinate synthase: SpiBuddy_1197.
3) N-(L-Arginino)succinate <=> L-Arginine + Fumarate. N-(L-Arginino)succinate <=> Fumarate + L-Arginine (R01086, EC 4.3.2.1). Catalysed by argininosuccinate lyase: SpiBuddy_2029.

## Glycogen biosynthesis, glucose-1P => glycogen/starch (module M00854, complete in this genome)
1) D-Glucose 1-phosphate <=> UDP-glucose. Reaction R00289. No gene is listed for this step.
2) UDP-glucose <=> Amylose. Reaction R00292. No gene is listed for this step.
3) From the substrate of step 1: D-Glucose 1-phosphate <=> ADP-glucose. ATP + D-Glucose 1-phosphate <=> Diphosphate + ADP-glucose (R00948, EC 2.7.7.27). Catalysed by glucose-1-phosphate adenylyltransferase: SpiBuddy_1900.
4) ADP-glucose <=> Amylose. ADP-glucose + Amylose <=> ADP + Amylose (R02421, EC 2.4.1.21). Catalysed by starch synthase: SpiBuddy_1899.
5) Amylose <=> Starch (R02110, EC 2.4.1.18). Catalysed by 1,4-alpha-glucan branching enzyme: SpiBuddy_1258.

## GDP-Man biosynthesis, Man => GDP-Man (module M01015, complete in this genome)
1) D-Mannose <=> D-Mannose 6-phosphate. ATP + D-Mannose <=> ADP + D-Mannose 6-phosphate (R01326, EC 2.7.1.1). Catalysed by hexokinase: SpiBuddy_2075.
2) D-Mannose 6-phosphate <=> D-Mannose 1-phosphate (R01818, EC 5.4.2.8). Catalysed by phosphomannomutase: SpiBuddy_1041, SpiBuddy_1321, SpiBuddy_1926.
3) D-Mannose 1-phosphate <=> GDP-mannose. GTP + D-Mannose 1-phosphate <=> Diphosphate + GDP-mannose (R00885, EC 2.7.7.13). Catalysed by mannose-1-phosphate guanylyltransferase: SpiBuddy_0461.

## Cysteine biosynthesis, serine => cysteine (module M00021, complete in this genome)
1) L-Serine <=> O-Acetyl-L-serine. L-Serine + Acetyl-CoA <=> O-Acetyl-L-serine + CoA (R00586, EC 2.3.1.30). Catalysed by serine O-acetyltransferase: SpiBuddy_1983.
2) O-Acetyl-L-serine + Hydrogen sulfide <=> L-Cysteine. O-Acetyl-L-serine + Hydrogen sulfide <=> L-Cysteine + Acetate (R00897, EC 2.5.1.47). Catalysed by cysteine synthase: SpiBuddy_1746, SpiBuddy_1819.

## Phosphate acetyltransferase-acetate kinase pathway, acetyl-CoA => acetate (module M00579, complete in this genome)
1) Acetyl-CoA <=> Acetyl phosphate. Acetyl-CoA + Orthophosphate <=> CoA + Acetyl phosphate (R00230, EC 2.3.1.8). Catalysed by phosphate acetyltransferase: SpiBuddy_1988.
2) Acetyl phosphate <=> Acetate. ATP + Acetate <=> ADP + Acetyl phosphate (R00315, EC 2.7.2.1). Catalysed by acetate kinase: SpiBuddy_1669.

## CAM (Crassulacean acid metabolism), light (module M00169, complete in this genome)
1) (S)-Malate <=> Pyruvate + CO2. (S)-Malate + NADP+ <=> Pyruvate + CO2 + NADPH + H+ (R00216, EC 1.1.1.40). Catalysed by malate dehydrogenase (oxaloacetate-decarboxylating)(NADP+): SpiBuddy_0634.
2) Pyruvate <=> Phosphoenolpyruvate. ATP + Pyruvate + Orthophosphate <=> AMP + Phosphoenolpyruvate + Diphosphate (R00206, EC 2.7.9.1). Catalysed by pyruvate, orthophosphate dikinase: SpiBuddy_1290.

## UDP-GlcA/GalA biosynthesis, UDP-Glc => UDP-GlcA => UDP-GalA (module M00999, complete in this genome)
1) UDP-glucose <=> UDP-glucuronate. UDP-glucose + H2O + 2 NAD+ <=> UDP-glucuronate + 2 NADH + 2 H+ (R00286, EC 1.1.1.22). Catalysed by UDPglucose 6-dehydrogenase: SpiBuddy_0420.
2) UDP-glucuronate <=> UDP-D-galacturonate (R01385, EC 5.1.3.6). Catalysed by UDP-glucuronate 4-epimerase: SpiBuddy_1808.

## De novo purine biosynthesis, PRPP + glutamine => IMP (module M00048, partly present)
1) 5-Phospho-alpha-D-ribose 1-diphosphate + L-Glutamine <=> 5-Phosphoribosylamine. 5-Phosphoribosylamine + Diphosphate + L-Glutamate <=> L-Glutamine + 5-Phospho-alpha-D-ribose 1-diphosphate + H2O (R01072, EC 2.4.2.14). Catalysed by amidophosphoribosyltransferase: SpiBuddy_2154.
2) 5-Phosphoribosylamine <=> 5'-Phosphoribosylglycinamide. ATP + 5-Phosphoribosylamine + Glycine <=> ADP + Orthophosphate + 5'-Phosphoribosylglycinamide (R04144, EC 6.3.4.13). Catalysed by phosphoribosylamine---glycine ligase: SpiBuddy_2804.
3) 5'-Phosphoribosylglycinamide <=> 5'-Phosphoribosyl-N-formylglycinamide. 10-Formyltetrahydrofolate + 5'-Phosphoribosylglycinamide <=> Tetrahydrofolate + 5'-Phosphoribosyl-N-formylglycinamide (R04325, EC 2.1.2.2). Catalysed by phosphoribosylglycinamide formyltransferase 1: SpiBuddy_2152.
4) 5'-Phosphoribosyl-N-formylglycinamide <=> 2-(Formamido)-N1-(5'-phosphoribosyl)acetamidine. ATP + 5'-Phosphoribosyl-N-formylglycinamide + L-Glutamine + H2O <=> ADP + Orthophosphate + 2-(Formamido)-N1-(5'-phosphoribosyl)acetamidine + L-Glutamate (R04463, EC 6.3.5.3). Catalysed by phosphoribosylformylglycinamidine synthase: SpiBuddy_2149.
5) 2-(Formamido)-N1-(5'-phosphoribosyl)acetamidine <=> Aminoimidazole ribotide. ATP + 2-(Formamido)-N1-(5'-phosphoribosyl)acetamidine <=> ADP + Orthophosphate + Aminoimidazole ribotide (R04208, EC 6.3.3.1). Catalysed by phosphoribosylformylglycinamidine cyclo-ligase: SpiBuddy_2153.
6) Aminoimidazole ribotide <=> 5-Carboxyamino-1-(5-phospho-D-ribosyl)imidazole. Reaction R07404. No gene is listed for this step.
7) 5-Carboxyamino-1-(5-phospho-D-ribosyl)imidazole <=> 1-(5-Phospho-D-ribosyl)-5-amino-4-imidazolecarboxylate (R07405, EC 5.4.99.18). Catalysed by 5-(carboxyamino)imidazole ribonucleotide mutase: SpiBuddy_2156.
8) 1-(5-Phospho-D-ribosyl)-5-amino-4-imidazolecarboxylate <=> 1-(5'-Phosphoribosyl)-5-amino-4-(N-succinocarboxamide)-imidazole. ATP + 1-(5-Phospho-D-ribosyl)-5-amino-4-imidazolecarboxylate + L-Aspartate <=> ADP + Orthophosphate + 1-(5'-Phosphoribosyl)-5-amino-4-(N-succinocarboxamide)-imidazole (R04591, EC 6.3.2.6). Catalysed by phosphoribosylaminoimidazole-succinocarboxamide synthase: SpiBuddy_2155.
9) 1-(5'-Phosphoribosyl)-5-amino-4-(N-succinocarboxamide)-imidazole <=> 1-(5'-Phosphoribosyl)-5-amino-4-imidazolecarboxamide. 1-(5'-Phosphoribosyl)-5-amino-4-(N-succinocarboxamide)-imidazole <=> Fumarate + 1-(5'-Phosphoribosyl)-5-amino-4-imidazolecarboxamide (R04559, EC 4.3.2.2). Catalysed by adenylosuccinate lyase: SpiBuddy_0642.
10) 1-(5'-Phosphoribosyl)-5-amino-4-imidazolecarboxamide <=> 1-(5'-Phosphoribosyl)-5-formamido-4-imidazolecarboxamide. 10-Formyltetrahydrofolate + 1-(5'-Phosphoribosyl)-5-amino-4-imidazolecarboxamide <=> Tetrahydrofolate + 1-(5'-Phosphoribosyl)-5-formamido-4-imidazolecarboxamide (R04560, EC 2.1.2.3). Catalysed by phosphoribosylaminoimidazolecarboxamide formyltransferase / IMP cyclohydrolase: SpiBuddy_2151.
11) 1-(5'-Phosphoribosyl)-5-formamido-4-imidazolecarboxamide <=> IMP. IMP + H2O <=> 1-(5'-Phosphoribosyl)-5-formamido-4-imidazolecarboxamide (R01127, EC 3.5.4.10). Catalysed by phosphoribosylaminoimidazolecarboxamide formyltransferase / IMP cyclohydrolase: SpiBuddy_2151.

## Gluconeogenesis, oxaloacetate => fructose-6P (module M00003, partly present)
1) Oxaloacetate <=> Phosphoenolpyruvate. GTP + Oxaloacetate <=> GDP + Phosphoenolpyruvate + CO2 (R00431, EC 4.1.1.32). Catalysed by phosphoenolpyruvate carboxykinase (GTP): SpiBuddy_2721. Alternatively: ITP + Oxaloacetate <=> IDP + Phosphoenolpyruvate + CO2 (R00726, EC 4.1.1.32). Catalysed by phosphoenolpyruvate carboxykinase (GTP): SpiBuddy_2721.
2) Phosphoenolpyruvate <=> 2-Phospho-D-glycerate. Reaction R00658 (SpiBuddy_2247), as in step 9 of module M00001.
3) 2-Phospho-D-glycerate <=> 3-Phospho-D-glycerate. Reaction R01518 (SpiBuddy_0025), as in step 8 of module M00001.
4) 3-Phospho-D-glycerate <=> 3-Phospho-D-glyceroyl phosphate. Reaction R01512 (SpiBuddy_1435), as in step 7 of module M00001.
5) 3-Phospho-D-glyceroyl phosphate <=> D-Glyceraldehyde 3-phosphate. Reaction R01061 (SpiBuddy_1436), as in step 6 of module M00001.
6) D-Glyceraldehyde 3-phosphate <=> Glycerone phosphate. Reaction R01015 (SpiBuddy_0574, SpiBuddy_1434), as in step 5 of module M00001.
7) Glycerone phosphate + D-Glyceraldehyde 3-phosphate <=> D-Fructose 1,6-bisphosphate. Reaction R01068 (SpiBuddy_0583, SpiBuddy_1890), as in step 4 of module M00001.
8) D-Fructose 1,6-bisphosphate <=> D-Fructose 6-phosphate. Reaction R00762. No gene is listed for this step.

## Methionine biosynthesis, aspartate => homoserine => methionine (module M00017, partly present)
1) L-Aspartate <=> 4-Phospho-L-aspartate. Reaction R00480 (SpiBuddy_0848, SpiBuddy_1711), as in step 1 of module M00018.
2) 4-Phospho-L-aspartate <=> L-Aspartate 4-semialdehyde. Reaction R02291 (SpiBuddy_1112, SpiBuddy_2725), as in step 2 of module M00018.
3) L-Aspartate 4-semialdehyde <=> L-Homoserine. Reaction R01773 (SpiBuddy_1711), as in step 3 of module M00018. Alternatively: Reaction R01775 (SpiBuddy_1711), as in step 3 of module M00018.
4) L-Homoserine <=> O-Succinyl-L-homoserine. Succinyl-CoA + L-Homoserine <=> CoA + O-Succinyl-L-homoserine (R01777, EC 2.3.1.46). Catalysed by homoserine O-succinyltransferase/O-acetyltransferase: SpiBuddy_1732.
5) O-Succinyl-L-homoserine <=> L-Cystathionine. Reaction R03260. No gene is listed for this step.
6) From the product of step 3: L-Homoserine <=> O-Phospho-L-homoserine. Reaction R01771 (SpiBuddy_0887), as in step 4 of module M00018.
7) O-Phospho-L-homoserine <=> L-Cystathionine. Reaction R13363. No gene is listed for this step.
8) L-Cystathionine <=> L-Homocysteine. L-Cystathionine + H2O <=> L-Homocysteine + Ammonia + Pyruvate (R01286, EC 4.4.1.13). Catalysed by cysteine-S-conjugate beta-lyase: SpiBuddy_2210.
9) L-Homocysteine <=> L-Methionine. 5-Methyltetrahydrofolate + L-Homocysteine <=> Tetrahydrofolate + L-Methionine (R00946, EC 2.1.1.13). Catalysed by 5-methyltetrahydrofolate--homocysteine methyltransferase: SpiBuddy_0034.

## Lysine biosynthesis, DAP aminotransferase pathway, aspartate => lysine (module M00527, partly present)
1) L-Aspartate <=> 4-Phospho-L-aspartate. Reaction R00480 (SpiBuddy_0848, SpiBuddy_1711), as in step 1 of module M00018.
2) 4-Phospho-L-aspartate <=> L-Aspartate 4-semialdehyde. Reaction R02291 (SpiBuddy_1112, SpiBuddy_2725), as in step 2 of module M00018.
3) L-Aspartate 4-semialdehyde <=> (2S,4S)-4-Hydroxy-2,3,4,5-tetrahydrodipicolinate. L-Aspartate 4-semialdehyde + Pyruvate <=> (2S,4S)-4-Hydroxy-2,3,4,5-tetrahydrodipicolinate + H2O (R10147, EC 4.3.3.7). Catalysed by 4-hydroxy-tetrahydrodipicolinate synthase: SpiBuddy_0181, SpiBuddy_0727, SpiBuddy_1119, SpiBuddy_1122, SpiBuddy_1654, SpiBuddy_2703.
4) (2S,4S)-4-Hydroxy-2,3,4,5-tetrahydrodipicolinate <=> 2,3,4,5-Tetrahydrodipicolinate. 2,3,4,5-Tetrahydrodipicolinate + NAD+ + H2O <=> (2S,4S)-4-Hydroxy-2,3,4,5-tetrahydrodipicolinate + NADH + H+ (R04198, EC 1.17.1.8). Catalysed by 4-hydroxy-tetrahydrodipicolinate reductase: SpiBuddy_1118, SpiBuddy_1121. Alternatively: 2,3,4,5-Tetrahydrodipicolinate + NADP+ + H2O <=> (2S,4S)-4-Hydroxy-2,3,4,5-tetrahydrodipicolinate + NADPH + H+ (R04199, EC 1.17.1.8). Catalysed by 4-hydroxy-tetrahydrodipicolinate reductase: SpiBuddy_1118, SpiBuddy_1121.
5) 2,3,4,5-Tetrahydrodipicolinate <=> LL-2,6-Diaminoheptanedioate. LL-2,6-Diaminoheptanedioate + 2-Oxoglutarate <=> 2,3,4,5-Tetrahydrodipicolinate + L-Glutamate + H2O (R07613, EC 2.6.1.83). Catalysed by LL-diaminopimelate aminotransferase: SpiBuddy_1123.
6) LL-2,6-Diaminoheptanedioate <=> meso-2,6-Diaminoheptanedioate. Reaction R02735. No gene is listed for this step.
7) meso-2,6-Diaminoheptanedioate <=> L-Lysine. meso-2,6-Diaminoheptanedioate <=> L-Lysine + CO2 (R00451, EC 4.1.1.20). Catalysed by diaminopimelate decarboxylase: SpiBuddy_0366, SpiBuddy_1124.

## De novo pyrimidine biosynthesis, glutamine (+ PRPP) => UMP (module M00051, partly present)
1) L-Glutamine <=> Carbamoyl phosphate. 2 ATP + L-Glutamine + HCO3- + H2O <=> 2 ADP + Orthophosphate + L-Glutamate + Carbamoyl phosphate (R00575, EC 6.3.5.5). Catalysed by carbamoyl-phosphate synthase large subunit: SpiBuddy_2942.
2) Carbamoyl phosphate <=> N-Carbamoyl-L-aspartate. Carbamoyl phosphate + L-Aspartate <=> Orthophosphate + N-Carbamoyl-L-aspartate (R01397, EC 2.1.3.2). Catalysed by aspartate carbamoyltransferase: SpiBuddy_2004.
3) N-Carbamoyl-L-aspartate <=> (S)-Dihydroorotate. (S)-Dihydroorotate + H2O <=> N-Carbamoyl-L-aspartate (R01993, EC 3.5.2.3). Catalysed by dihydroorotase: SpiBuddy_2000.
4) (S)-Dihydroorotate <=> Orotate. (S)-Dihydroorotate + Fumarate <=> Orotate + Succinate (R01867, EC 1.3.98.1). Catalysed by dihydroorotate dehydrogenase (fumarate): SpiBuddy_1639. Alternatively: (S)-Dihydroorotate + NAD+ <=> Orotate + H+ + NADH (R01869, EC 1.3.1.14). Catalysed by dihydroorotate dehydrogenase electron transfer subunit: SpiBuddy_2001.
5) Orotate + 5-Phospho-alpha-D-ribose 1-diphosphate <=> Orotidine 5'-phosphate. Orotidine 5'-phosphate + Diphosphate <=> Orotate + 5-Phospho-alpha-D-ribose 1-diphosphate (R01870, EC 2.4.2.10). Catalysed by orotate phosphoribosyltransferase: SpiBuddy_2003.
6) Orotidine 5'-phosphate <=> UMP. Orotidine 5'-phosphate <=> UMP + CO2 (R00965, EC 4.1.1.23). Catalysed by orotidine-5'-phosphate decarboxylase: SpiBuddy_2002.

## C5 isoprenoid biosynthesis, non-mevalonate pathway (module M00096, partly present)
1) D-Glyceraldehyde 3-phosphate + Pyruvate <=> 1-Deoxy-D-xylulose 5-phosphate. Reaction R05636. No gene is listed for this step.
2) 1-Deoxy-D-xylulose 5-phosphate <=> 2-C-Methyl-D-erythritol 4-phosphate. 2-C-Methyl-D-erythritol 4-phosphate + NADP+ <=> 1-Deoxy-D-xylulose 5-phosphate + NADPH + H+ (R05688, EC 1.1.1.267). Catalysed by 1-deoxy-D-xylulose-5-phosphate reductoisomerase: SpiBuddy_1213.
3) 2-C-Methyl-D-erythritol 4-phosphate <=> 4-(Cytidine 5'-diphospho)-2-C-methyl-D-erythritol. 2-C-Methyl-D-erythritol 4-phosphate + CTP <=> 4-(Cytidine 5'-diphospho)-2-C-methyl-D-erythritol + Diphosphate (R05633, EC 2.7.7.60). Catalysed by 2-C-methyl-D-erythritol 4-phosphate cytidylyltransferase: SpiBuddy_0768.
4) 4-(Cytidine 5'-diphospho)-2-C-methyl-D-erythritol <=> 2-Phospho-4-(cytidine 5'-diphospho)-2-C-methyl-D-erythritol. 4-(Cytidine 5'-diphospho)-2-C-methyl-D-erythritol + ATP <=> 2-Phospho-4-(cytidine 5'-diphospho)-2-C-methyl-D-erythritol + ADP (R05634, EC 2.7.1.148). Catalysed by 4-diphosphocytidyl-2-C-methyl-D-erythritol kinase: SpiBuddy_1939.
5) 2-Phospho-4-(cytidine 5'-diphospho)-2-C-methyl-D-erythritol <=> 2-C-Methyl-D-erythritol 2,4-cyclodiphosphate. 2-Phospho-4-(cytidine 5'-diphospho)-2-C-methyl-D-erythritol <=> 2-C-Methyl-D-erythritol 2,4-cyclodiphosphate + CMP (R05637, EC 4.6.1.12). Catalysed by 2-C-methyl-D-erythritol 2,4-cyclodiphosphate synthase: SpiBuddy_0767.
6) 2-C-Methyl-D-erythritol 2,4-cyclodiphosphate <=> 1-Hydroxy-2-methyl-2-butenyl 4-diphosphate. 2-C-Methyl-D-erythritol 2,4-cyclodiphosphate + 2 Reduced ferredoxin <=> 1-Hydroxy-2-methyl-2-butenyl 4-diphosphate + H2O + 2 Oxidized ferredoxin (R08689, EC 1.17.7.1). Catalysed by (E)-4-hydroxy-3-methylbut-2-enyl-diphosphate synthase: SpiBuddy_1443. Alternatively: 1-Hydroxy-2-methyl-2-butenyl 4-diphosphate + H2O + Oxidized flavodoxin <=> 2-C-Methyl-D-erythritol 2,4-cyclodiphosphate + Reduced flavodoxin (R10859, EC 1.17.7.3). Catalysed by (E)-4-hydroxy-3-methylbut-2-enyl-diphosphate synthase: SpiBuddy_1443.
7) 1-Hydroxy-2-methyl-2-butenyl 4-diphosphate <=> Isopentenyl diphosphate. 1-Hydroxy-2-methyl-2-butenyl 4-diphosphate + 2 Reduced ferredoxin + 2 H+ <=> Isopentenyl diphosphate + 2 Oxidized ferredoxin + H2O (R05884, EC 1.17.7.4). Catalysed by 4-hydroxy-3-methylbut-2-en-1-yl diphosphate reductase: SpiBuddy_2894.
8) Isopentenyl diphosphate <=> Dimethylallyl diphosphate. Reaction R01123. No gene is listed for this step.

## Cobalamin biosynthesis, cobyrinate a,c-diamide => cobalamin (module M00122, partly present)
1) Cob(II)yrinate a,c diamide <=> Adenosyl cobyrinate a,c diamide. 2 ATP + 2 Cob(II)yrinate a,c diamide + [Reduced NADPH---hemoprotein reductase] <=> 2 Triphosphate + 2 Adenosyl cobyrinate a,c diamide + [Oxidized NADPH---hemoprotein reductase] (R12184, EC 2.5.1.17). Catalysed by cob(I)alamin adenosyltransferase: SpiBuddy_1959.
2) Adenosyl cobyrinate a,c diamide <=> Adenosyl cobyrinate hexaamide. Reaction R05225. No gene is listed for this step.
3) Adenosyl cobyrinate hexaamide <=> Adenosyl cobinamide. Reaction R07302. No gene is listed for this step.
4) Adenosyl cobinamide <=> Adenosyl cobinamide phosphate. Adenosyl cobinamide + ATP <=> Adenosyl cobinamide phosphate + ADP (R05221, EC 2.7.1.156). Catalysed by adenosylcobinamide kinase / adenosylcobinamide-phosphate guanylyltransferase: SpiBuddy_0885. Alternatively: Adenosyl cobinamide + GTP <=> Adenosyl cobinamide phosphate + GDP (R06558, EC 2.7.1.156). Catalysed by adenosylcobinamide kinase / adenosylcobinamide-phosphate guanylyltransferase: SpiBuddy_0885.
5) Adenosyl cobinamide phosphate <=> Adenosine-GDP-cobinamide. Adenosyl cobinamide phosphate + GTP <=> Adenosine-GDP-cobinamide + Diphosphate (R05222, EC 2.7.7.62). Catalysed by adenosylcobinamide kinase / adenosylcobinamide-phosphate guanylyltransferase: SpiBuddy_0885.
6) New starting compound: Dimethylbenzimidazole <=> N1-(5-Phospho-alpha-D-ribosyl)-5,6-dimethylbenzimidazole. Nicotinate D-ribonucleotide + Dimethylbenzimidazole <=> Nicotinate + N1-(5-Phospho-alpha-D-ribosyl)-5,6-dimethylbenzimidazole + H+ (R04148, EC 2.4.2.21). Catalysed by nicotinate-nucleotide--dimethylbenzimidazole phosphoribosyltransferase: SpiBuddy_0883.
7) N1-(5-Phospho-alpha-D-ribosyl)-5,6-dimethylbenzimidazole <=> alpha-Ribazole. Reaction R04594. No gene is listed for this step.
8) Adenosine-GDP-cobinamide + alpha-Ribazole <=> Cobamide coenzyme. Cobamide coenzyme + GMP <=> Adenosine-GDP-cobinamide + alpha-Ribazole (R05223, EC 2.7.8.26). Catalysed by adenosylcobinamide-GDP ribazoletransferase: SpiBuddy_0886.

## Pimeloyl-ACP biosynthesis, BioC-BioH pathway, malonyl-ACP => pimeloyl-ACP (module M00572, partly present)
1) Malonyl-[acyl-carrier protein] <=> Malonyl-[acp] methyl ester. Reaction R09543. No gene is listed for this step.
2) Malonyl-[acp] methyl ester <=> 3-Ketoglutaryl-[acp] methyl ester. Malonyl-[acp] methyl ester + Malonyl-[acyl-carrier protein] <=> 3-Ketoglutaryl-[acp] methyl ester + CO2 + Acyl-carrier protein (R10115, EC 2.3.1.179). Catalysed by 3-oxoacyl-[acyl-carrier-protein] synthase II: SpiBuddy_0469.
3) 3-Ketoglutaryl-[acp] methyl ester <=> 3-Hydroxyglutaryl-[acp] methyl ester. 3-Ketoglutaryl-[acp] methyl ester + NADPH + H+ <=> 3-Hydroxyglutaryl-[acp] methyl ester + NADP+ (R10116, EC 1.1.1.100). Catalysed by 3-oxoacyl-[acyl-carrier protein] reductase: SpiBuddy_0470, SpiBuddy_1655.
4) 3-Hydroxyglutaryl-[acp] methyl ester <=> Enoylglutaryl-[acp] methyl ester. 3-Hydroxyglutaryl-[acp] methyl ester <=> Enoylglutaryl-[acp] methyl ester + H2O (R10117, EC 4.2.1.59). Catalysed by 3-hydroxyacyl-[acyl-carrier-protein] dehydratase: SpiBuddy_0468.
5) Enoylglutaryl-[acp] methyl ester <=> Glutaryl-[acp] methyl ester. Reaction R10118. No gene is listed for this step.
6) Glutaryl-[acp] methyl ester <=> 3-Ketopimeloyl-[acp] methyl ester. Glutaryl-[acp] methyl ester + Malonyl-[acyl-carrier protein] <=> 3-Ketopimeloyl-[acp] methyl ester + CO2 + Acyl-carrier protein (R10119, EC 2.3.1.179). Catalysed by 3-oxoacyl-[acyl-carrier-protein] synthase II: SpiBuddy_0469.
7) 3-Ketopimeloyl-[acp] methyl ester <=> 3-Hydroxypimeloyl-[acp] methyl ester. 3-Ketopimeloyl-[acp] methyl ester + NADPH + H+ <=> 3-Hydroxypimeloyl-[acp] methyl ester + NADP+ (R10120, EC 1.1.1.100). Catalysed by 3-oxoacyl-[acyl-carrier protein] reductase: SpiBuddy_0470, SpiBuddy_1655.
8) 3-Hydroxypimeloyl-[acp] methyl ester <=> Enoylpimeloyl-[acp] methyl ester. 3-Hydroxypimeloyl-[acp] methyl ester <=> Enoylpimeloyl-[acp] methyl ester + H2O (R10121, EC 4.2.1.59). Catalysed by 3-hydroxyacyl-[acyl-carrier-protein] dehydratase: SpiBuddy_0468.
9) Enoylpimeloyl-[acp] methyl ester <=> Pimeloyl-[acyl-carrier protein] methyl ester. Reaction R10122. No gene is listed for this step.
10) Pimeloyl-[acyl-carrier protein] methyl ester <=> Pimeloyl-[acyl-carrier protein]. Reaction R09725. No gene is listed for this step.

## Adenine ribonucleotide degradation, AMP => Urate (module M00958, partly present)
1) AMP <=> IMP. Reaction R00181. No gene is listed for this step.
2) IMP <=> Inosine. IMP + H2O <=> Inosine + Orthophosphate (R01126, EC 3.1.3.5). Catalysed by 5'/3'-nucleotidase: SpiBuddy_2793; 5'-nucleotidase / UDP-sugar diphosphatase: SpiBuddy_1928.
3) From the substrate of step 1: AMP <=> Adenosine. AMP + H2O <=> Adenosine + Orthophosphate (R00183, EC 3.1.3.5). Catalysed by 5'/3'-nucleotidase: SpiBuddy_2793; 5'-nucleotidase / UDP-sugar diphosphatase: SpiBuddy_1928.
4) Adenosine <=> Inosine. Adenosine + H2O <=> Inosine + Ammonia (R01560, EC 3.5.4.4). Catalysed by adenosine deaminase: SpiBuddy_2960.
5) Inosine <=> Hypoxanthine. Inosine + Orthophosphate <=> Hypoxanthine + alpha-D-Ribose 1-phosphate (R01863, EC 2.4.2.1). Catalysed by purine-nucleoside phosphorylase: SpiBuddy_2997; purine-nucleoside phosphorylase: SpiBuddy_0930, SpiBuddy_1256.
6) Hypoxanthine <=> Xanthine. Hypoxanthine + NAD+ + H2O <=> Xanthine + NADH + H+ (R01768, EC 1.17.1.4). Catalysed by xanthine dehydrogenase molybdenum-binding subunit: SpiBuddy_2565; xanthine dehydrogenase FAD-binding subunit: SpiBuddy_2566, SpiBuddy_2599, SpiBuddy_2918.
7) Xanthine <=> Urate. Xanthine + NAD+ + H2O <=> Urate + NADH + H+ (R02103, EC 1.17.1.4). Catalysed by xanthine dehydrogenase molybdenum-binding subunit: SpiBuddy_2565; xanthine dehydrogenase FAD-binding subunit: SpiBuddy_2566, SpiBuddy_2599, SpiBuddy_2918.

## Pyrimidine deoxyribonucleotide biosynthesis, UDP => dTTP (module M00938, partly present)
1) UDP <=> dUDP. dUDP + Thioredoxin disulfide + H2O <=> Thioredoxin + UDP (R02018, EC 1.17.4.1). Catalysed by ribonucleoside-diphosphate reductase alpha chain: SpiBuddy_0062.
2) dUDP <=> dUTP. Reaction R02331. No gene is listed for this step.
3) dUTP <=> dUMP. dUTP + H2O <=> dUMP + Diphosphate (R02100, EC 3.6.1.23). Catalysed by dUTP diphosphatase: SpiBuddy_1389.
4) dUMP <=> dTMP. 5,10-Methylenetetrahydrofolate + dUMP + NADPH + H+ <=> Tetrahydrofolate + dTMP + NADP+ (R06613, EC 2.1.1.148). Catalysed by thymidylate synthase (FAD): SpiBuddy_0773.
5) dTMP <=> dTDP. ATP + dTMP <=> ADP + dTDP (R02094, EC 2.7.4.9). Catalysed by dTMP kinase: SpiBuddy_1402.
6) dTDP <=> dTTP. Reaction R02093. No gene is listed for this step.

## Guanine ribonucleotide degradation, GMP => Urate (module M00959, partly present)
1) GMP <=> Guanosine. GMP + H2O <=> Guanosine + Orthophosphate (R01227, EC 3.1.3.5). Catalysed by 5'/3'-nucleotidase: SpiBuddy_2793; 5'-nucleotidase / UDP-sugar diphosphatase: SpiBuddy_1928.
2) Guanosine <=> Guanine. Guanosine + Orthophosphate <=> Guanine + alpha-D-Ribose 1-phosphate (R02147, EC 2.4.2.1). Catalysed by purine-nucleoside phosphorylase: SpiBuddy_2997; purine-nucleoside phosphorylase: SpiBuddy_0930, SpiBuddy_1256.
3) Guanine <=> Xanthine. Guanine + H2O <=> Xanthine + Ammonia (R01676, EC 3.5.4.3). Catalysed by guanine deaminase: SpiBuddy_1196.
4) Xanthine <=> Urate. Reaction R02103 (SpiBuddy_2565, SpiBuddy_2566, SpiBuddy_2599, SpiBuddy_2918), as in step 7 of module M00958.

## UDP-MurNAc biosynthesis, Fru-6P => UDP-MurNAc (module M00995, partly present)
1) D-Fructose 6-phosphate <=> D-Glucosamine 6-phosphate. L-Glutamine + D-Fructose 6-phosphate <=> L-Glutamate + D-Glucosamine 6-phosphate (R00768, EC 2.6.1.16). Catalysed by glutamine---fructose-6-phosphate transaminase (isomerizing): SpiBuddy_1372.
2) D-Glucosamine 6-phosphate <=> alpha-D-Glucosamine 1-phosphate. Reaction R02060. No gene is listed for this step.
3) alpha-D-Glucosamine 1-phosphate <=> N-Acetyl-alpha-D-glucosamine 1-phosphate. Reaction R05332. No gene is listed for this step.
4) N-Acetyl-alpha-D-glucosamine 1-phosphate <=> UDP-N-acetyl-alpha-D-glucosamine. Reaction R00416. No gene is listed for this step.
5) UDP-N-acetyl-alpha-D-glucosamine <=> UDP-N-acetyl-3-(1-carboxyvinyl)-D-glucosamine. Phosphoenolpyruvate + UDP-N-acetyl-alpha-D-glucosamine <=> UDP-N-acetyl-3-(1-carboxyvinyl)-D-glucosamine + Orthophosphate (R00660, EC 2.5.1.7). Catalysed by UDP-N-acetylglucosamine 1-carboxyvinyltransferase: SpiBuddy_0015.
6) UDP-N-acetyl-3-(1-carboxyvinyl)-D-glucosamine <=> UDP-N-acetylmuramate. UDP-N-acetylmuramate + NAD+ <=> UDP-N-acetyl-3-(1-carboxyvinyl)-D-glucosamine + NADH + H+ (R03191, EC 1.3.1.98). Catalysed by UDP-N-acetylmuramate dehydrogenase: SpiBuddy_1667. Alternatively: UDP-N-acetylmuramate + NADP+ <=> UDP-N-acetyl-3-(1-carboxyvinyl)-D-glucosamine + NADPH + H+ (R03192, EC 1.3.1.98). Catalysed by UDP-N-acetylmuramate dehydrogenase: SpiBuddy_1667.

## Adenine ribonucleotide biosynthesis, IMP => ADP,ATP (module M00049, partly present)
1) IMP <=> N6-(1,2-Dicarboxyethyl)-AMP. GTP + IMP + L-Aspartate <=> GDP + Orthophosphate + N6-(1,2-Dicarboxyethyl)-AMP (R01135, EC 6.3.4.4). Catalysed by adenylosuccinate synthase: SpiBuddy_0657.
2) N6-(1,2-Dicarboxyethyl)-AMP <=> AMP. N6-(1,2-Dicarboxyethyl)-AMP <=> Fumarate + AMP (R01083, EC 4.3.2.2). Catalysed by adenylosuccinate lyase: SpiBuddy_0642.
3) AMP <=> ADP. ATP + AMP <=> 2 ADP (R00127, EC 2.7.4.3). Catalysed by adenylate kinase: SpiBuddy_1470.
4) ADP <=> ATP. Reaction R00331. No gene is listed for this step.

## Guanine ribonucleotide biosynthesis, IMP => GDP,GTP (module M00050, partly present)
1) IMP <=> Xanthosine 5'-phosphate. IMP + NAD+ + H2O <=> Xanthosine 5'-phosphate + NADH + H+ (R01130, EC 1.1.1.205). Catalysed by IMP dehydrogenase: SpiBuddy_1467.
2) Xanthosine 5'-phosphate <=> GMP. ATP + Xanthosine 5'-phosphate + Ammonia <=> AMP + Diphosphate + GMP (R01230, EC 6.3.5.2). Catalysed by GMP synthase (glutamine-hydrolysing): SpiBuddy_0844. Alternatively: ATP + Xanthosine 5'-phosphate + L-Glutamine + H2O <=> AMP + Diphosphate + GMP + L-Glutamate (R01231, EC 6.3.5.2). Catalysed by GMP synthase (glutamine-hydrolysing): SpiBuddy_0844.
3) GMP <=> GDP. Reaction R00332. No gene is listed for this step.
4) GDP <=> GTP. Reaction R00330. No gene is listed for this step.

## Pyrimidine ribonucleotide biosynthesis, UMP => UDP/UTP,CDP/CTP (module M00052, partly present)
1) UMP <=> UDP. ATP + UMP <=> ADP + UDP (R00158, EC 2.7.4.22). Catalysed by uridylate kinase: SpiBuddy_2067.
2) UDP <=> UTP. Reaction R00156. No gene is listed for this step.
3) UTP <=> CTP. ATP + UTP + Ammonia <=> ADP + Orthophosphate + CTP (R00571, EC 6.3.4.2). Catalysed by CTP synthase: SpiBuddy_0106. Alternatively: ATP + UTP + L-Glutamine + H2O <=> ADP + Orthophosphate + CTP + L-Glutamate (R00573, EC 6.3.4.2). Catalysed by CTP synthase: SpiBuddy_0106.
4) CTP <=> CDP. Reaction R00570. No gene is listed for this step.

## C1-unit interconversion, prokaryotes (module M00140, partly present)
1) Tetrahydrofolate <=> 5,10-Methylenetetrahydrofolate. 5,10-Methylenetetrahydrofolate + Glycine + H2O <=> Tetrahydrofolate + L-Serine (R00945, EC 2.1.2.1). Catalysed by glycine hydroxymethyltransferase: SpiBuddy_2095.
